Murein Biosynthesis in Achromobacter xylosoxidans
Subsystem of Achromobacter xylosoxidans G1414 (cristalzucsd/Achromobacter_xylosoxidans), a genome-scale metabolic model of Achromobacter xylosoxidans. It holds 14 reactions and 11 genes.
The model file names no subsystems; reactions are grouped by the subsystem or pathway that their identifiers have in BiGG, VMH, KEGG or MetaCyc, so a group may be only a fragment of its pathway.

- 2 Undecaprenyl-diphospho-N-acetylmuramoyl-(N-acetylglucosamine)-L-ala-D-glu-meso-2,6-diaminopimeloyl-D-ala-D-ala [cytoplasm] → 2 H+ [cytoplasm] + Two linked disacharide pentapeptide murein units (uncrosslinked, middle of chain) [periplasm] + 2 Undecaprenyl diphosphate [cytoplasm]. Murein polymerizing transglycosylase, encoded by (fig|222.442.peg.5452 and fig|222.442.peg.5198) or (fig|222.442.peg.2682 and fig|222.442.peg.5452) or (fig|222.442.peg.4402 and fig|222.442.peg.5452).
- Two linked disacharide pentapeptide murein units (uncrosslinked, middle of chain) [periplasm] + Undecaprenyl-diphospho-N-acetylmuramoyl-(N-acetylglucosamine)-L-ala-D-glu-meso-2,6-diaminopimeloyl-D-ala-D-ala [cytoplasm] → H+ [cytoplasm] + Undecaprenyl diphosphate [cytoplasm] + Three linked disacharide pentapeptide murein units (uncrosslinked, middle of chain) [periplasm]. Murein polymerizing transglycosylase 2 (three linked units), encoded by (fig|222.442.peg.5452 and fig|222.442.peg.5198) or (fig|222.442.peg.2682 and fig|222.442.peg.5452) or (fig|222.442.peg.4402 and fig|222.442.peg.5452).
- Three linked disacharide pentapeptide murein units (uncrosslinked, middle of chain) → Three disacharide linked murein units (pentapeptide crosslinked tetrapeptide (A2pm->D-ala) tetrapeptide corsslinked tetrapeptide (A2pm->D-ala)) (middle of chain) + 2 D-Alanine in the periplasm. Murein crosslinking transpeptidase 1A:(A2pm->D-ala) (periplasm), encoded by (fig|222.442.peg.4194 and fig|222.442.peg.5446 and fig|222.442.peg.2682) or (fig|222.442.peg.4194 and fig|222.442.peg.5446 and fig|222.442.peg.4402).
- H2O + Three disacharide linked murein units (pentapeptide crosslinked tetrapeptide (A2pm->D-ala) tetrapeptide corsslinked tetrapeptide (A2pm->D-ala)) (middle of chain) → D-Alanine + Three disacharide linked murein units (tetrapeptide crosslinked tetrapeptide (A2pm->D-ala) & tetrapeptide corsslinked tetrapeptide (A2pm->D-ala)) (middle of chain) in the periplasm. Murein D,D-carboxypeptidase (murein5px4px4p) (periplasm) (EC 3.4.16.4), encoded by fig|222.442.peg.28 or fig|222.442.peg.3274 or fig|222.442.peg.3274 or fig|222.442.peg.4194 or fig|222.442.peg.4312.
- Two linked disacharide pentapeptide murein units (uncrosslinked, middle of chain) + H2O → Two linked disacharide pentapeptide and tetrapeptide murein units (uncrosslinked, middle of chain) + D-Alanine in the periplasm. Murein D,D-carboxypeptidase (murein5p5p) (periplasm) (EC 3.4.16.4), encoded by fig|222.442.peg.28 or fig|222.442.peg.3274 or fig|222.442.peg.3274 or fig|222.442.peg.4194 or fig|222.442.peg.4312.
- H2O + Two linked disacharide pentapeptide and tetrapeptide murein units (uncrosslinked, middle of chain) → Two linked disacharide tetrapeptide murein units (uncrosslinked, middle of chain) + D-Alanine in the periplasm. Murein D,D-carboxypeptidase (murein5p4p) (periplasm) (EC 3.4.16.4), encoded by fig|222.442.peg.28 or fig|222.442.peg.3274 or fig|222.442.peg.3274 or fig|222.442.peg.4194 or fig|222.442.peg.4312.
- H2O + Two linked disacharide tetrapeptide murein units (uncrosslinked, middle of chain) → D-Alanine + Two linked disacharide tetrapeptide and tripeptide murein units (uncrosslinked, middle of chain) in the periplasm. Murein L,D-carboxypeptidase (murein4p4p) (periplasm) (EC 3.4.17.13), encoded by fig|222.442.peg.1815 or fig|222.442.peg.1519.
- H2O + Two linked disacharide tetrapeptide and tripeptide murein units (uncrosslinked, middle of chain) → Two linked disacharide tripeptide murein units (uncrosslinked, middle of chain) + D-Alanine in the periplasm. Murein L,D-carboxypeptidase (murein4p3p) (periplasm) (EC 3.4.17.13), encoded by fig|222.442.peg.1815 or fig|222.442.peg.1519.
- Two linked disacharide pentapeptide murein units (uncrosslinked, middle of chain) + H2O → D-Alanyl-D-alanine + Two linked disacharide pentapeptide and tripeptide murein units (uncrosslinked, middle of chain) in the periplasm. Murein L,D-carboxypeptidase (murein5p5p) (periplasm) (EC 3.4.17.13), encoded by fig|222.442.peg.1815 or fig|222.442.peg.1519.
- H2O + Two linked disacharide pentapeptide and tripeptide murein units (uncrosslinked, middle of chain) → D-Alanine + Two linked disacharide tetrapeptide and tripeptide murein units (uncrosslinked, middle of chain) in the periplasm. Murein D,D-carboxypeptidase (murein5p3p) (periplasm) (EC 3.4.16.4), encoded by fig|222.442.peg.28 or fig|222.442.peg.3274 or fig|222.442.peg.3274 or fig|222.442.peg.4194 or fig|222.442.peg.4312.
- Two linked disacharide pentapeptide murein units (uncrosslinked, middle of chain) → Two disacharide linked murein units, pentapeptide crosslinked tetrapeptide (A2pm->D-ala) (middle of chain) + D-Alanine in the periplasm. Murein crosslinking transpeptidase 1A:(A2pm->D-ala) (periplasm), encoded by (fig|222.442.peg.4194 and fig|222.442.peg.5446 and fig|222.442.peg.2682) or (fig|222.442.peg.4194 and fig|222.442.peg.5446 and fig|222.442.peg.4402).
- H2O + Two disacharide linked murein units, pentapeptide crosslinked tetrapeptide (A2pm->D-ala) (middle of chain) → Two disacharide linked murein units, tetrapeptide corsslinked tetrapeptide (A2pm->D-ala) (middle of chain) + D-Alanine in the periplasm. Murein D,D-carboxypeptidase (murein5px4p) (periplasm) (EC 3.4.16.4), encoded by fig|222.442.peg.28 or fig|222.442.peg.4312 or fig|222.442.peg.3274 or fig|222.442.peg.28 or fig|222.442.peg.4312 or fig|222.442.peg.28 or fig|222.442.peg.4312.
- H2O + Two disacharide linked murein units, pentapeptide crosslinked tetrapeptide (A2pm->D-ala) (middle of chain) → Two disacharide linked murein units, tripeptide crosslinked tetrapeptide (A2pm->D-ala) (middle of chain) + D-Alanyl-D-alanine in the periplasm. Murein L,D-carboxypeptidase (murein5px4p) (periplasm) (EC 3.4.17.13), encoded by fig|222.442.peg.1815 or fig|222.442.peg.1519.
- H2O + Two disacharide linked murein units, pentapeptide corsslinked tripeptide (A2pm->A2pm) (middle of chain) → D-Alanyl-D-alanine + Two disacharide linked murein units, tripeptide crosslinked tripeptide (A2pm->A2pm) (middle of chain) in the periplasm. Murein L,D-carboxypeptidase (murein5px3p) (periplasm) (EC 3.4.17.13), encoded by fig|222.442.peg.1815 or fig|222.442.peg.1519.

Genes: fig|222.442.peg.28, fig|222.442.peg.4312, fig|222.442.peg.3274, fig|222.442.peg.5452, fig|222.442.peg.5198, fig|222.442.peg.2682, fig|222.442.peg.4402, fig|222.442.peg.4194, fig|222.442.peg.1815, fig|222.442.peg.1519, fig|222.442.peg.5446